One subsystem of Phenylobacterium-zucineum (paromita98/RECONSTRUCTION-OF-GENOME-SCALE-METABOLIC-MODEL), a genome-scale metabolic model of Phenylobacterium zucineum: 4 reactions and 2 genes.

1. 3-Sulfo-L-alanine carboxy-lyase (taurine-forming), EC 4.1.1.29
   H+ + L-Cysteate → CO2 + Taurine  (cytosol)
   Genes: NC_011144_1_3876075_3875053
   KEGG R01682; MetaNetX MNXR101032

2. N,N-dimethylaniline,NADPH:oxygen oxidoreductase(N-oxide-forming), EC 1.14.13.8, 1.13.12.11
   H+ + O2 + NADPH + N,N-Dimethylaniline ⇌ H2O + NADP + N,N-Dimethylaniline N-oxide  (cytosol)
   Genes: NC_011144_1_835441_834233
   KEGG R03344; MetaNetX MNXR108107

3. N,N,N-trimethylamine,NADPH:oxygen oxidoreductase (N-oxide-forming), EC 1.14.13.8, 1.13.12.11
   O2 + NADH + (CH3)3N → H2O + NAD + (CH3)3NO  (cytosol)
   Genes: NC_011144_1_835441_834233

4. tamoxifen,NADPH:oxygen oxidoreductase (N-oxide-forming), EC 1.14.13.8, 1.13.12.11
   O2 + NADPH + Tamoxifen ⇌ H2O + NADP + Tamoxifen N-oxide  (cytosol)
   Genes: NC_011144_1_835441_834233
   KEGG R08266; MetaNetX MNXR111821

Subsystem: taurine biosynthesis I